One subsystem of SRR9219909.asm1 (Gibbons-Lab/2021_microbiome_course_data), a genome-scale metabolic model of an organism or community that the file does not name: 3 reactions and 4 genes.
The model file names no subsystems; reactions are grouped by the subsystem or pathway that their identifiers have in BiGG, VMH, KEGG or MetaCyc, so a group may be only a fragment of its pathway.

1. Phosphoribosylamine---glycine ligase, EC 6.3.4.13
   ATP + Glycine + 5-Phospho-beta-D-ribosylamine ⇌ ADP + N1-(5-Phospho-D-ribosyl)glycinamide + H+ + Phosphate  (cytosol)
   Genes: k141_247_61

2. Phosphoribosylformylglycinamidine cyclo-ligase, EC 6.3.3.1
   ATP + 2-(Formamido)-N1-(5-phospho-D-ribosyl)acetamidine → ADP + 5-amino-1-(5-phospho-D-ribosyl)imidazole + Phosphate + H+  (cytosol)
   Genes: k141_247_62

3. Phosphoribosylaminoimidazole carboxylase  ATP dependent
   5-amino-1-(5-phospho-D-ribosyl)imidazole + ATP + CO2 + H2O → 5-amino-1-(5-phospho-D-ribosyl)imidazole-4-carboxylate + ADP + 2 H+ + Phosphate  (cytosol)
   Genes: k141_247_51 and k141_247_52

Subsystem: Purine metabolism (De novo)